E. coli iJR904 (bioasp/meneco-pp): Murein Biosynthesis
Organism: an organism or community that the file does not name
15 reactions.
The model file names no subsystems; reactions are grouped by the subsystem or pathway that their identifiers have in BiGG, VMH, KEGG or MetaCyc, so a group may be only a fragment of its pathway.

- 2 Undecaprenyl-diphospho-N-acetylmuramoyl-(N-acetylglucosamine)-L-ala-D-glu-meso-2,6-diaminopimeloyl-D-ala-D-ala [cytosol] => 2 H+ [cytosol] + 2 Undecaprenyl diphosphate [cytosol] + Two linked disacharide pentapeptide murein units (uncrosslinked, middle of chain) [periplasm]. Murein polymerizing transglycosylase, no gene assigned.
- Two linked disacharide pentapeptide murein units (uncrosslinked, middle of chain) => Two disacharide linked murein units, pentapeptide crosslinked tetrapeptide (A2pm->D-ala) (middle of chain) + ala-D in the periplasm. Murein crosslinking transpeptidase 1A:(A2pm->D-ala) (periplasm), no gene assigned.
- H2O + Two disacharide linked murein units, pentapeptide crosslinked tetrapeptide (A2pm->D-ala) (middle of chain) => Two disacharide linked murein units, tetrapeptide corsslinked tetrapeptide (A2pm->D-ala) (middle of chain) + ala-D in the periplasm. Murein D,D-carboxypeptidase (murein5px4p) (periplasm) (EC 3.4.16.4), no gene assigned.
- H2O + Two disacharide linked murein units, pentapeptide crosslinked tetrapeptide (A2pm->D-ala) (middle of chain) => D-Alanyl-D-alanine + Two disacharide linked murein units, tripeptide crosslinked tetrapeptide (A2pm->D-ala) (middle of chain) in the periplasm. Murein L,D-carboxypeptidase (murein5px4p) (periplasm) (EC 3.4.17.13), no gene assigned.
- Two linked disacharide pentapeptide murein units (uncrosslinked, middle of chain) => D-Alanyl-D-alanine + Two disacharide linked murein units, pentapeptide corsslinked tripeptide (A2pm->A2pm) (middle of chain) in the periplasm. Murein crosslinking transpeptidase 1B:(A2pm->A2pm) (periplasm), no gene assigned.
- H2O + Two disacharide linked murein units, pentapeptide corsslinked tripeptide (A2pm->A2pm) (middle of chain) => D-Alanyl-D-alanine + Two disacharide linked murein units, tripeptide crosslinked tripeptide (A2pm->A2pm) (middle of chain) in the periplasm. Murein L,D-carboxypeptidase (murein5px3p) (periplasm) (EC 3.4.17.13), no gene assigned.
- H2O + Two linked disacharide pentapeptide murein units (uncrosslinked, middle of chain) => Two linked disacharide pentapeptide and tetrapeptide murein units (uncrosslinked, middle of chain) + ala-D in the periplasm. Murein D,D-carboxypeptidase (murein5p5p) (periplasm) (EC 3.4.16.4), no gene assigned.
- H2O + Two linked disacharide pentapeptide and tetrapeptide murein units (uncrosslinked, middle of chain) => Two linked disacharide tetrapeptide murein units (uncrosslinked, middle of chain) + ala-D in the periplasm. Murein D,D-carboxypeptidase (murein5p4p) (periplasm) (EC 3.4.16.4), no gene assigned.
- H2O + Two linked disacharide tetrapeptide murein units (uncrosslinked, middle of chain) => Two linked disacharide tetrapeptide and tripeptide murein units (uncrosslinked, middle of chain) + ala-D in the periplasm. Murein L,D-carboxypeptidase (murein4p4p) (periplasm) (EC 3.4.17.13), no gene assigned.
- H2O + Two linked disacharide tetrapeptide and tripeptide murein units (uncrosslinked, middle of chain) => Two linked disacharide tripeptide murein units (uncrosslinked, middle of chain) + ala-D in the periplasm. Murein L,D-carboxypeptidase (murein4p3p) (periplasm) (EC 3.4.17.13), no gene assigned.
- H2O + Two linked disacharide pentapeptide murein units (uncrosslinked, middle of chain) => D-Alanyl-D-alanine + Two linked disacharide pentapeptide and tripeptide murein units (uncrosslinked, middle of chain) in the periplasm. Murein L,D-carboxypeptidase (murein5p5p) (periplasm) (EC 3.4.17.13), no gene assigned.
- H2O + Two linked disacharide pentapeptide and tripeptide murein units (uncrosslinked, middle of chain) => Two linked disacharide tetrapeptide and tripeptide murein units (uncrosslinked, middle of chain) + ala-D in the periplasm. Murein D,D-carboxypeptidase (murein5p3p) (periplasm) (EC 3.4.16.4), no gene assigned.
- Undecaprenyl-diphospho-N-acetylmuramoyl-(N-acetylglucosamine)-L-ala-D-glu-meso-2,6-diaminopimeloyl-D-ala-D-ala [cytosol] + Two linked disacharide pentapeptide murein units (uncrosslinked, middle of chain) [periplasm] => Three linked disacharide pentapeptide murein units (uncrosslinked, middle of chain) [periplasm] + H+ [cytosol] + Undecaprenyl diphosphate [cytosol]. Murein polymerizing transglycosylase 2 (three linked units), no gene assigned.
- Three linked disacharide pentapeptide murein units (uncrosslinked, middle of chain) => Three disacharide linked murein units (pentapeptide crosslinked tetrapeptide (A2pm->D-ala) tetrapeptide corsslinked tetrapeptide (A2pm->D-ala)) (middle of chain) + 2 ala-D in the periplasm. Murein crosslinking transpeptidase 1A:(A2pm->D-ala) (periplasm), no gene assigned.
- H2O + Three disacharide linked murein units (pentapeptide crosslinked tetrapeptide (A2pm->D-ala) tetrapeptide corsslinked tetrapeptide (A2pm->D-ala)) (middle of chain) => Three disacharide linked murein units (tetrapeptide crosslinked tetrapeptide (A2pm->D-ala) & tetrapeptide corsslinked tetrapeptide (A2pm->D-ala)) (middle of chain) + ala-D in the periplasm. Murein D,D-carboxypeptidase (murein5px4px4p) (periplasm) (EC 3.4.16.4), no gene assigned.